Pyruvate metabolism - Streptococcus constellatus subsp. pharyngis C1050
KEGG pathway scg00620
Organism: Streptococcus constellatus subsp. pharyngis C1050 (Prokaryotes > Bacteria > Bacilli > Streptococcus)
The steps and any description are KEGG's general ones. This genome's genes are matched to them by orthology.
Class: Metabolism > Carbohydrate metabolism

[Pyruvate oxidation, pyruvate => acetyl-CoA (module M00307, complete in this genome)]
1. Pyruvate + Thiamin diphosphate => 2-(alpha-Hydroxyethyl)thiamine diphosphate. Pyruvate + Thiamin diphosphate <=> 2-(alpha-Hydroxyethyl)thiamine diphosphate + CO2 (R00014, EC 1.2.4.1). Catalysed by pyruvate dehydrogenase E1 component subunit alpha: acoA (SCI_0939); pyruvate dehydrogenase E1 component subunit beta: acoB (SCI_0938).
2. 2-(alpha-Hydroxyethyl)thiamine diphosphate + Enzyme N6-(lipoyl)lysine <=> [Dihydrolipoyllysine-residue acetyltransferase] S-acetyldihydrolipoyllysine + Thiamin diphosphate (R03270, EC 1.2.4.1). Catalysed by pyruvate dehydrogenase E1 component subunit alpha: acoA; pyruvate dehydrogenase E1 component subunit beta: acoB.
3. [Dihydrolipoyllysine-residue acetyltransferase] S-acetyldihydrolipoyllysine <=> Acetyl-CoA + Enzyme N6-(dihydrolipoyl)lysine. Acetyl-CoA + Enzyme N6-(dihydrolipoyl)lysine <=> CoA + [Dihydrolipoyllysine-residue acetyltransferase] S-acetyldihydrolipoyllysine (R02569, EC 2.3.1.12). Catalysed by pyruvate dehydrogenase E2 component (dihydrolipoyllysine-residue acetyltransferase): acoC (SCI_0937).
* Alternative to steps 1-3: Pyruvate => Acetyl-CoA. Pyruvate + CoA + NAD+ <=> Acetyl-CoA + CO2 + NADH + H+ (R00209, EC 1.2.1.104). Catalysed by pyruvate dehydrogenase E1 component subunit alpha: acoA; pyruvate dehydrogenase E1 component subunit beta: acoB; dihydrolipoyl dehydrogenase: acoL (SCI_0936); pyruvate dehydrogenase E2 component (dihydrolipoyllysine-residue acetyltransferase): acoC.
4. Enzyme N6-(dihydrolipoyl)lysine <=> Enzyme N6-(lipoyl)lysine. Enzyme N6-(dihydrolipoyl)lysine + NAD+ <=> Enzyme N6-(lipoyl)lysine + NADH + H+ (R07618, EC 1.8.1.4). Catalysed by dihydrolipoyl dehydrogenase: acoL.

[Phosphate acetyltransferase-acetate kinase pathway, acetyl-CoA => acetate (module M00579, complete in this genome)]
1. Acetyl-CoA <=> Acetyl phosphate. Acetyl-CoA + Orthophosphate <=> CoA + Acetyl phosphate (R00230, EC 2.3.1.8). Catalysed by phosphate acetyltransferase: pta (SCI_0743).
2. Acetyl phosphate <=> Acetate. ATP + Acetate <=> ADP + Acetyl phosphate (R00315, EC 2.7.2.1). Catalysed by acetate kinase: ackA (SCI_1725).

[C4-dicarboxylic acid cycle, NADP - malic enzyme type (module M00172, partly present)]
1. Phosphoenolpyruvate => Oxaloacetate. Orthophosphate + Oxaloacetate <=> H2O + Phosphoenolpyruvate + CO2 (R00345, EC 4.1.1.31). Catalysed by phosphoenolpyruvate carboxylase: ppc (SCI_1350).
2. Oxaloacetate <=> (S)-Malate. Reaction R00343. No gene is listed for this step.
3. (S)-Malate <=> Pyruvate + CO2. Reaction R00216. No gene is listed for this step.
4. Pyruvate <=> Phosphoenolpyruvate. ATP + Pyruvate + Orthophosphate <=> AMP + Phosphoenolpyruvate + Diphosphate (R00206, EC 2.7.9.1). Catalysed by pyruvate, orthophosphate dikinase: ppdK (SCI_1073).

[Further reactions]
* Phosphoenolpyruvate => Pyruvate. ATP + Pyruvate <=> ADP + Phosphoenolpyruvate (R00200, EC 2.7.1.40). Catalysed by pyruvate kinase: pyk (SCI_0715).
* Pyruvate => Acetyl phosphate. Pyruvate + Orthophosphate + Oxygen <=> Acetyl phosphate + Hydrogen peroxide + CO2 (R00207, EC 1.2.3.3). Catalysed by pyruvate oxidase: pox1 (SCI_0284).
* Acetyl phosphate => Acetate. Acetyl phosphate + H2O <=> Acetate + Orthophosphate (R00317, EC 3.6.1.7). Catalysed by acylphosphatase: acyP (SCI_1500).
* Acetyl-CoA + Formate <=> Pyruvate. Acetyl-CoA + Formate <=> CoA + Pyruvate (R00212, EC 2.3.1.54). Catalysed by formate C-acetyltransferase: pfl (SCI_0250).
* Acetyl-CoA => Acetoacetyl-CoA. 2 Acetyl-CoA <=> CoA + Acetoacetyl-CoA (R00238, EC 2.3.1.9). Catalysed by acetyl-CoA C-acetyltransferase: SCI_0956.
* Acetyl-CoA => Malonyl-CoA. ATP + Acetyl-CoA + HCO3- <=> ADP + Orthophosphate + Malonyl-CoA (R00742, EC 6.4.1.2). Catalysed by acetyl-CoA carboxylase, biotin carboxylase subunit: accC (SCI_0324); acetyl-CoA carboxylase carboxyl transferase subunit alpha: accA (SCI_0326); acetyl-CoA carboxylase carboxyl transferase subunit beta: accD (SCI_0325); acetyl-CoA carboxylase biotin carboxyl carrier protein: accB (SCI_0322).
* Oxaloacetate <=> Phosphoenolpyruvate. ATP + Oxaloacetate <=> ADP + Phosphoenolpyruvate + CO2 (R00341, EC 4.1.1.49). Catalysed by phosphoenolpyruvate carboxykinase (ATP): pckA (SCI_0500).
* Phosphoenolpyruvate => Pyruvate. Nucleoside triphosphate + Pyruvate <=> NDP + Phosphoenolpyruvate (R02320, EC 2.7.1.40). Catalysed by pyruvate kinase: pyk.
* (S)-Malate => (S)-Lactate. (S)-Malate <=> (S)-Lactate + CO2 (R11074, EC 4.1.1.101). Catalysed by malolactic enzyme: mleS (SCI_1645).
* (S)-Lactate <=> Pyruvate. (S)-Lactate + NAD+ <=> Pyruvate + NADH + H+ (R00703, EC 1.1.1.27). Catalysed by L-lactate dehydrogenase: ldh (SCI_0962).
* Acetaldehyde <=> Acetyl-CoA. Acetaldehyde + CoA + NAD+ <=> Acetyl-CoA + NADH + H+ (R00228, EC 1.2.1.10). Catalysed by acetaldehyde dehydrogenase / alcohol dehydrogenase: adhE (SCI_0109).
* Ethanol <=> Acetaldehyde. Ethanol + NAD+ <=> Acetaldehyde + NADH + H+ (R00754, EC 1.1.1.1). Catalysed by acetaldehyde dehydrogenase / alcohol dehydrogenase: adhE; alcohol dehydrogenase, propanol-preferring: adhP (SCI_0333).
* (R)-S-Lactoylglutathione => (R)-Lactate. (R)-S-Lactoylglutathione + H2O <=> Glutathione + (R)-Lactate (R01736, EC 3.1.2.6). Catalysed by hydroxyacylglutathione hydrolase: SCI_0632.
* (R)-S-Lactoylglutathione <=> Methylglyoxal. (R)-S-Lactoylglutathione <=> Glutathione + Methylglyoxal (R02530, EC 4.4.1.5). Catalysed by lactoylglutathione lyase: SCI_0276.

[Modules complete in this genome]
* Phosphate acetyltransferase-acetate kinase pathway, acetyl-CoA => acetate (M00579)
* Pyruvate oxidation, pyruvate => acetyl-CoA (M00307)
